1496.5991.PATRIC.KEGGprot.bhi (csbl/cdifficile_diet_interactions): Fatty acid biosynthesis
Organism: an organism or community that the file does not name
22 reactions and 15 genes.
The model file names no subsystems; reactions are grouped by the subsystem or pathway that their identifiers have in BiGG, VMH, KEGG or MetaCyc, so a group may be only a fragment of its pathway.
The model names genes by KEGG entries, such as cdy:F3K33_18190. These are probably homologs, not this organism's own genes.

1. Acyl-Coenzyme A Ligase, EC 6.2.1.3
   Palmitate + ATP + CoA => Palmitoyl-CoA + PPi + AMP + H+  (cytosol)
   Genes: cdy:F3K33_18190 or ipo:Ilyop_2170 or bgm:CAL15_20670 or csr:Cspa_c50310

2. ACCOACr, EC 6.4.1.2
   ATP + Acetyl-CoA + H2CO3 => Malonyl-CoA + ADP + Phosphate + H+  (cytosol)
   Genes: cdf:CD630_19380 or cdf:CD630_19360 or cdf:CD630_19390 or cdf:CD630_19370

3. Trans Dodec-2-Enoyl-[Acp] Reductase, EC 1.3.1.9, 2.3.1.86
   Dodecanoyl-ACP + NAD <=> (2E)-Dodecenoyl-[acp] + NADH + 2 H+  (cytosol)
   Genes: cdf:CD630_11800

4. Fatty-Acid Synthase, EC 2.3.1.85, 2.3.1.86, 4.2.1.58
   D-3-Hydroxydodecanoyl-[acp] <=> H2O + (2E)-Dodecenoyl-[acp]  (cytosol)
   Genes: cdf:CD630_01280

5. Trans Oct-2-Enoyl-[Acp] Reductase, EC 1.3.1.9, 2.3.1.86
   Octanoyl-ACP + NAD <=> (2E)-Octenoyl-[acp] + NADH + H+  (cytosol)
   Genes: cdf:CD630_11800

6. Fatty-Acid Synthase, EC 2.3.1.85, 2.3.1.86, 4.2.1.58
   (R)-3-Hydroxyoctanoyl-[acyl-carrier protein] <=> H2O + (2E)-Octenoyl-[acp]  (cytosol)
   Genes: cdf:CD630_01280

7. Trans Hex-2-Enoyl-[Acp]-Reductase, EC 1.3.1.9, 2.3.1.86
   Hexanoyl-ACP + NAD <=> (2E)-Hexenoyl-[acp] + NADH + H+  (cytosol)
   Genes: cdf:CD630_11800

8. Fatty-Acid Synthase, EC 2.3.1.85, 2.3.1.86, 4.2.1.58
   D-3-Hydroxyhexanoyl-[acp] <=> H2O + (2E)-Hexenoyl-[acp]  (cytosol)
   Genes: cdf:CD630_01280

9. Fatty-Acid Synthase, EC 2.3.1.85, 2.3.1.86, 4.2.1.58
   (R)-3-Hydroxydecanoyl-[acyl-carrier protein] <=> (2E)-Decenoyl-[acp] + H2O + H+  (cytosol)
   Genes: cdf:CD630_01280

10. Crotonoyl-[Acyl-Carrier-Protein] Hydratase, EC 4.2.1.58
   (R)-3-Hydroxybutanoyl-[acyl-carrier protein] <=> But-2-enoyl-[acyl-carrier protein] + H2O  (cytosol)
   Genes: cdf:CD630_01280

11. Fatty-Acid Synthase, EC 2.3.1.85, 2.3.1.86, 4.2.1.59
   HMA <=> (2E)-Tetradecenoyl-[acp] + H2O  (cytosol)
   Genes: cdf:CD630_01280

12. Fatty-Acid Synthase, EC 2.3.1.85, 2.3.1.86, 4.2.1.61
   R-3-hydroxypalmitoyl-acyl-carrierprotein- + 2 H+ <=> (2E)-Hexadecenoyl-[acp] + H2O  (cytosol)
   Genes: cdf:CD630_01280

13. 3-Oxo-Dodecanoyl-[Acyl-Carrier Protein] Reductase, EC 1.1.1.100, 2.3.1.85, 2.3.1.86
   NADP + D-3-Hydroxydodecanoyl-[acp] <=> 3-oxododecanoyl-acp + NADPH  (cytosol)
   Genes: dwd:DSCW_59070 or cdf:CD630_11820 or cdf:CD630_25770 or bhy:BHWA1_00910

14. 3-oxo-dodecanoyl-[acyl-carrier protein] synthase, EC 2.3.1.179, 2.3.1.180, 2.3.1.41
   Decanoyl-ACP + Malonyl-acyl-carrierprotein- <=> CO2 + 3-oxododecanoyl-acp + ACP  (cytosol)
   Genes: cdf:CD630_11840

15. 3-oxo-hexanoyl-[acyl-carrier protein] synthase, EC 2.3.1.179, 2.3.1.180, 2.3.1.41
   Butyryl-ACP + Malonyl-acyl-carrierprotein- <=> CO2 + 3-Oxohexanoyl-[acp] + ACP  (cytosol)
   Genes: cdf:CD630_11840

16. 3-Hydroxyhexanoyl-[Acyl-Carrier Protein] Reductase, EC 1.1.1.100, 2.3.1.85, 2.3.1.86
   NADP + D-3-Hydroxyhexanoyl-[acp] <=> 3-Oxohexanoyl-[acp] + NADPH  (cytosol)
   Genes: dwd:DSCW_59070 or cdf:CD630_11820 or cdf:CD630_25770 or bhy:BHWA1_00910

17. 3-oxo-decanoyl-[acyl-carrier protein] synthase, EC 2.3.1.179, 2.3.1.180, 2.3.1.41
   Octanoyl-ACP + Malonyl-acyl-carrierprotein- <=> 3-oxodecanoyl-acp + CO2 + ACP  (cytosol)
   Genes: cdf:CD630_11840

18. Beta-Ketoacyl-Acp Synthetase, EC 2.3.1.179, 2.3.1.180, 2.3.1.41
   Dodecanoyl-ACP + Malonyl-acyl-carrierprotein- <=> CO2 + 3-oxotetradecanoyl-acp + ACP  (cytosol)
   Genes: cdf:CD630_11840

19. 3-Oxo-Meristoyl-[Acyl-Carrier Protein] Reductase, EC 1.1.1.100, 2.3.1.85, 2.3.1.86
   NADP + HMA <=> 3-oxotetradecanoyl-acp + NADPH  (cytosol)
   Genes: dwd:DSCW_59070 or cdf:CD630_11820 or cdf:CD630_25770 or bhy:BHWA1_00910

20. 3-oxo-octanoyl-[acyl-carrier protein] synthase, EC 2.3.1.179, 2.3.1.180, 2.3.1.41
   H+ + Hexanoyl-ACP + Malonyl-acyl-carrierprotein- <=> 3-oxooctanoyl-acp + CO2 + ACP  (cytosol)
   Genes: cdf:CD630_11840

21. Acetoacetyl-[Acyl-Carrier Protein] Synthase, EC 2.3.1.179, 2.3.1.180, 2.3.1.41
   Acetyl-ACP + Malonyl-acyl-carrierprotein- <=> Acetoacetyl-ACP + CO2 + ACP  (cytosol)
   Genes: cdf:CD630_11840

22. 3-Oxoacyl-[Acyl-Carrier-Protein] Synthase Homolog, EC 2.3.1.-, 2.3.1.179, 2.3.1.41
   hexadecanoyl-acp + H+ + Malonyl-acyl-carrierprotein- <=> 3-Oxostearoyl-[acp] + CO2 + ACP  (cytosol)
   Genes: cdf:CD630_11840